Sphingolipid metabolism in Alteromonas macleodii
Subsystem of MIT1002_2OrMore_SEED_model (C-CoMP-STC/GEM-mit1002), a genome-scale metabolic model of Alteromonas macleodii. It holds 3 reactions and 2 genes.
The model file names no subsystems; reactions are grouped by the subsystem or pathway that their identifiers have in BiGG, VMH, KEGG or MetaCyc, so a group may be only a fragment of its pathway.

1. beta-D-Galactosyl-1,4-beta-D-glucosylceramide galactohydrolase, EC 3.2.1.23
   H2O + LacCer <-> Galactose + Glucocerebroside  (cytosol_0)
   Genes: MIT1002_00232

2. Digalactosylceramide galactohydrolase, EC 3.2.1.22
   H2O + Digalactosylceramide <-> Galactose + Cerebroside  (cytosol_0)
   Genes: MIT1002_00194

3. beta-D-Galactosyl-1,4-beta-D-glucosylceramide galactohydrolase, EC 3.2.1.23
   H2O + LacCer <-> beta D-Galactose + Glucocerebroside  (cytosol_0)
   Genes: MIT1002_00232